AGORA2 Bacillus cereus VD156: Miscellaneous
Organism: Bacillus cereus VD156
20 reactions and 56 genes.

1. alpha-amino acid:NADP+ oxidoreductase (deaminating)
   alpha-Amino acid + H2O + NADP+ ⇌ 2-Oxocarboxylate + NADPH + Ammonium  (cytosol)
   Genes: IK7_RS07370 or WP_000171357.1

2. L-amino-aicd:NAD+ oxidoreductase (deaminating)
   H2O + L-2-Amino acid + NAD+ ⇌ 2-Oxocarboxylate + NADH + Ammonium  (cytosol)
   Genes: IK7_RS07370 or WP_000171357.1

3. D-Amino acid:pyruvate aminotransferase
   D-Amino acid + H+ + Pyruvate ⇌ 2-Oxocarboxylate + D-alanine  (cytosol)
   Genes: WP_000312916.1 or WP_000648355.1

4. ADP:alpha-D-aldose-1-phosphate adenylyltransferase
   ADP + beta-L-Aldose 1-phosphate ⇌ ADP-aldose + phosphate  (cytosol)
   Genes: WP_000029487.1

5. Amide hydrolase
   Amide + H2O ⇌ R total + Ammonium  (cytosol)
   Genes: (WP_001067763.1 or WP_000436690.1 or IK7_RS24785 or IK7_RS17135) or (WP_000285237.1 or IK7_RS16580 or WP_000337605.1 or IK7_RS28095) or (IK7_RS14975 or WP_000346249.1 or WP_000769542.1 or IK7_RS12210)

6. cyclic 2,3-diphosphoglycerate synthase
   2,3-bisphosphonato-D-glycerate(5-) + ATP + H+ ⇌ ADP + Cyclic 2,3-bisphospho-D-glycerate + phosphate  (cytosol)
   Genes: IK7_RS22745 or WP_000488386.1

7. 2-Deoxyribonucleoside triphosphate:oxydized-thioredoxin 2-oxidoreductase
   2-Deoxyribonucleoside triphosphate + H2O + Oxidized thioredoxin ⇌ Ribonucleoside triphosphate + Reduced thioredoxin  (cytosol)
   Genes: WP_000940062.1

8. D-Glyceraldehyde 3-phosphate phosphatase
   L-arginine + Glyceraldehyde 3-phosphate ⇌ H+ + L-N2-(2-Carboxyethyl)arginine + phosphate  (cytosol)
   Genes: IK7_RS01475 or WP_000413254.1 or WP_000411274.1 or IK7_RS01230

9. Carboxylic Acid Dissociation, EC 4.2.1.1
   CO2 + H2O ⇌ H+ + Bicarbonate  (cytosol)
   Genes: WP_000926478.1 or IK7_RS13030 or WP_001049886.1 or IK7_RS03830 or IK7_RS29040 or WP_000838159.1

10. Peptidylproline Cis-Trans-Isomerase, EC 5.2.1.8
   Peptidylproline-(Omega=0) ⇌ Peptidylproline-(Omega=180)  (cytosol)
   Genes: WP_001042608.1 or WP_000234250.1 or WP_000710057.1 or WP_001214203.1 or WP_000727341.1

11. alcohol:NAD+ oxidoreductase
   2-Hydroxymethylnaphthalene + NAD+ ⇌ 2-Naphthaldehyde + H+ + NADH  (cytosol)
   Genes: IK7_RS06335 or WP_000644508.1 or WP_001158671.1 or IK7_RS15445 or WP_000546058.1 or WP_000643677.1 or IK7_RS17275

12. alcohol:NAD+ oxidoreductase
   1-Hydroxymethylnaphthalene + NAD+ ⇌ 1-Naphthaldehyde + H+ + NADH  (cytosol)
   Genes: WP_000643677.1 or WP_000546058.1 or IK7_RS17275 or WP_001158671.1 or IK7_RS15445 or IK7_RS06335 or WP_000644508.1

13. primary_alcohol:NAD+ oxidoreductase
   Primary alcohol + NAD+ ⇌ Aldehyde + H+ + NADH  (cytosol)
   Genes: WP_000644508.1 or IK7_RS06335 or IK7_RS15445 or WP_001158671.1 or IK7_RS17275 or WP_000643677.1 or WP_000546058.1

14. Aldehyde:oxygen oxidoreductase
   Aldehyde + H2O + O2 → R total + Hydrogen peroxide + H+  (cytosol)
   Genes: WP_000085129.1

15. [Acetyl-CoA carboxylase] phosphate phosphohydrolase
   [Acetyl-CoA carboxylase] phosphate + H2O ⇌ [Acetyl-CoA carboxylase] + H+ + phosphate  (cytosol)
   Genes: WP_000437789.1 or WP_000832367.1

16. Peroxidase (Multiple Substrates), EC 1.11.1.21, 1.11.1.6, 1.11.1.7
   Hydrogen peroxide + methanol → formaldehyde + 2 H2O  (cytosol)
   Genes: WP_001069163.1 or WP_000829757.1 or WP_001003073.1 or IK7_RS22685 or IK7_RS26685 or IK7_RS28130 or WP_000500355.1 or IK7_RS13630

17. Secondary_alcohol:NAD+ oxidoreductase
   Secondary alcohol + NAD+ ⇌ H+ + Ketone + NADH  (cytosol)
   Genes: WP_000644508.1 or IK7_RS06335 or IK7_RS17275 or WP_000643677.1 or WP_000546058.1 or IK7_RS15445 or WP_001158671.1

18. CTP:D-Tagatose 6-Phosphate 1-Phosphotransferase
   D-tagatofuranose 6-phosphate(2-) + CTP ⇌ D-tagatofuranose 1,6-bisphosphate(4-) + CDP + H+  (cytosol)
   Genes: IK7_RS00325 or WP_000148218.1 or IK7_RS00330

19. ITP:D-Tagatose 6-Phosphate 1-Phosphotransferase
   D-tagatofuranose 6-phosphate(2-) + ITP(3-) ⇌ D-tagatofuranose 1,6-bisphosphate(4-) + H+ + IDP(3-)  (cytosol)
   Genes: IK7_RS00325 or WP_000148218.1 or IK7_RS00330

20. (S)-Methylmalonate Semialdehyde:Oxygen Oxidoreductase Valine, Leucine And Isoleucine Degradation, EC 1.2.3.1
   Methylmalonate + Hydrogen peroxide + H+ ⇌ 2-methyl-3-oxopropanoate + H2O + O2  (cytosol)
   Genes: WP_000085129.1

Genes: IK7_RS07370, WP_000171357.1, WP_000029487.1, WP_000085129.1, WP_001067763.1, WP_000436690.1, IK7_RS24785, IK7_RS17135, WP_000285237.1, IK7_RS16580, WP_000337605.1, IK7_RS28095, IK7_RS14975, WP_000346249.1, WP_000769542.1, IK7_RS12210, IK7_RS22745, WP_000488386.1, WP_000940062.1, IK7_RS01475, WP_000413254.1, WP_000411274.1, IK7_RS01230, WP_000926478.1, IK7_RS13030, WP_001049886.1, IK7_RS03830, IK7_RS29040, WP_000838159.1, WP_001042608.1, WP_000234250.1, WP_000710057.1, WP_001214203.1, WP_000727341.1, IK7_RS06335, WP_000644508.1, WP_001158671.1, IK7_RS15445, WP_000546058.1, WP_000643677.1, IK7_RS17275, WP_000437789.1, WP_000832367.1, WP_001069163.1, WP_000829757.1, WP_001003073.1, IK7_RS22685, IK7_RS26685, IK7_RS28130, WP_000500355.1, IK7_RS13630, WP_000312916.1, WP_000648355.1, IK7_RS00325, WP_000148218.1, IK7_RS00330